Glutathione Metabolism (SMP0451156)

Organism: Parabacteroides merdae ATCC 43184
Category: Metabolite Pathway / Metabolic
Propagated by homology from SMP0000853

Summary
The biosynthesis of glutathione starts with the introduction of L-glutamic acid through either a glutamate:sodium symporter, glutamate / aspartate : H+ symporter GltP or a glutamate / aspartate ABC transporter. Once in the cytoplasm, L-glutamice acid reacts with L-cysteine through an ATP glutamate-cysteine ligase resulting in gamma-glutamylcysteine. This compound reacts which Glycine through an ATP driven glutathione synthetase thus catabolizing Glutathione. This compound is metabolized through a spontaneous reaction with an oxidized glutaredoxin resulting in a reduced glutaredoxin and an oxidized glutathione. This compound is reduced by a NADPH glutathione reductase resulting in a glutathione. Glutathione can then be degraded into various different glutathione containing compounds by reacting with a napthalene or Bromobenzene-2,3-oxide through a glutathione S-transferase.